Lactobacillus sp. UMNPBX11 (Tjmoutinho/Lactobacillus), a genome-scale metabolic model of Lactobacillus sp. UMNPBX11: subsystems with one or two reactions
The model file names no subsystems; reactions are grouped by the subsystem or pathway that their identifiers have in BiGG, VMH, KEGG or MetaCyc, so a group may be only a fragment of its pathway.

Limonene and pinene degradation
1. trans-2-Methyl-5-isopropylhexa-2,5-dienal dehydrogenase (rxn04271_c), EC 1.2.1.-
   H2O + NAD + trans-2-Methyl-5-isopropylhexa-2,5-dienal <=> NADH + 2 H+ + trans-2-Methyl-5-isopropylhexa-2,5-dienoic acid  (cytosol)
   Genes: 2042036_._3_._peg_._1207
2. cis-2-Methyl-5-isopropylhexa-2,5-dienal dehydrogenase (rxn04270_c), EC 1.2.1.-
   H2O + NAD + cis-2-Methyl-5-isopropylhexa-2,5-dienal <=> NADH + 2 H+ + cis-2-Methyl-5-isopropylhexa-2,5-dienoic acid  (cytosol)
   Genes: 2042036_._3_._peg_._1207

S-adenosyl-L-methionine cycle I
1. S-ribosylhomocysteine lyase (rxn05958_c), EC 4.4.1.21
   S-Ribosylhomocysteine => Homocysteine + 4-5-dihydroxy-2-3-pentanedione  (cytosol)
   Genes: 2042036_._3_._peg_._1424

Methane metabolism
1. ATP:D-fructose-6-phosphate 1-phosphotransferase (rxn00545_c), EC 2.7.1.11
   ATP + D-fructose-6-phosphate <=> ADP + H+ + D-fructose-1,6-bisphosphate  (cytosol)
   Genes: 2042036_._3_._peg_._278 or (2042036_._3_._peg_._1722 or 2042036_._3_._peg_._1723)
2. D-fructose-1,6-bisphosphate D-glyceraldehyde-3-phosphate-lyase (glycerone-phosphate-forming) (rxn00786_c), EC 4.1.2.13
   D-fructose-1,6-bisphosphate <=> Glycerone-phosphate + Glyceraldehyde3-phosphate  (cytosol)
   Genes: 2042036_._3_._peg_._855

Citrate cycle (TCA cycle)
1. acetyl-CoA:oxaloacetate C-acetyltransferase [(pro-S)-carboxymethyl-forming, ADP-phosphorylating] (rxn00257_c), EC 2.3.3.8
   ATP + CoA + Citrate <=> ADP + Phosphate + Acetyl-CoA + Oxaloacetate  (cytosol)
   Genes: 2042036_._3_._peg_._1253
2. (S)-malate hydro-lyase (fumarate-forming) (rxn00799_c), EC 4.2.1.2
   L-Malate <=> H2O + Fumarate  (cytosol)
   Genes: 2042036_._3_._peg_._868

(aminomethyl)phosphonate degradation
1. diphosphate phosphohydrolase (rxn00001_c), EC 3.6.1.1
   H2O + PPi => 2 Phosphate + H+  (cytosol)
   Genes: 2042036_._3_._peg_._59

beta-Alanine metabolism
1. N-Acetyl-beta-alanine amidohydrolase (rxn00658_c), EC 3.5.1.21
   H2O + N-Acetyl-beta-alanine <=> Acetate + beta-Alanine  (cytosol)
   Genes: 2042036_._3_._peg_._684

Phosphonate and phosphinate metabolism
1. CTP:ethanolamine-phosphate cytidylyltransferase (rxn02961_c), EC 2.7.7.14
   CTP + Ciliatine <=> PPi + H+ + CMPciliatine  (cytosol)
   Genes: 2042036_._3_._peg_._981

Ascorbate and aldarate metabolism
1. galactarate hydro-lyase (5-dehydro-4-deoxy-D-glucarate-forming) (rxn03887_c), EC 4.2.1.42
   D-Mucic acid => H2O + 5-Dehydro-4-deoxy-D-glucarate  (cytosol)
   Genes: 2042036_._3_._peg_._2063
2. rxn07493 (rxn07493_c), EC 2.7.7.-, 2.7.7.69
   Phosphate + H+ + GDP-L-galactose <=> GDP + L-Galactose 1-phosphate  (cytosol)
   Genes: 2042036_._3_._peg_._2078

Taurine and hypotaurine metabolism
1. ATP:acetate phosphotransferase (rxn00225_c), EC 2.7.2.1, 2.7.2.15
   ATP + Acetate <=> ADP + Acetylphosphate  (cytosol)
   Genes: 2042036_._3_._peg_._1087 or 2042036_._3_._peg_._1331 or 2042036_._3_._peg_._1616 or 2042036_._3_._peg_._904 or 2042036_._3_._peg_._905
2. acetyl-CoA:phosphate acetyltransferase (rxn00173_c), EC 2.3.1.8
   Phosphate + Acetyl-CoA <=> CoA + Acetylphosphate  (cytosol)
   Genes: 2042036_._3_._peg_._1054

pyruvate fermentation to opines
1. N-(D-1-carboxyethyl)-beta-alanine:NAD+ oxidoreductase (beta-alanine-forming) (rxn00655_c), EC 1.5.1.26
   H2O + NAD + beta-Alanopine <=> NADH + Pyruvate + H+ + beta-Alanine  (cytosol)
   Genes: 2042036_._3_._peg_._862

Phenylalanine metabolism
1. acetaldehyde:NAD+ oxidoreductase (CoA-acetylating) (rxn00171_c), EC 1.2.1.10
   NAD + CoA + Acetaldehyde <=> NADH + Acetyl-CoA + H+  (cytosol)
   Genes: 2042036_._3_._peg_._908
2. L-phenylalanine carboxy-lyase (phenylethylamine-forming) (rxn00497_c), EC 4.1.1.28, 4.1.1.53
   L-Phenylalanine + H+ => CO2 + Phenethylamine  (cytosol)
   Genes: 2042036_._3_._peg_._1713

Fatty Acid Degradation
1. Acetyl-CoA:acetyl-CoA C-acetyltransferase (rxn00178_c), EC 2.3.1.9
   2 Acetyl-CoA <=> CoA + Acetoacetyl-CoA  (cytosol)
   Genes: 2042036_._3_._peg_._1842 or 2042036_._3_._peg_._1842
2. primary_alcohol:NAD+ oxidoreductase (rxn05871_c), EC 1.1.1.1, 1.1.1.71
   NAD + 1-Alcohol <=> NADH + H+ + RCHO  (cytosol)
   Genes: 2042036_._3_._peg_._908

L-proline biosynthesis II (from arginine)
1. L-Citrulline N5-carbamoyldihydrolase (rxn00465_c), EC 3.5.1.20
   H2O + 2 H+ + Citrulline <=> CO2 + NH3 + Ornithine  (cytosol)
   Genes: 2042036_._3_._peg_._798

poly(ribitol phosphate) wall teichoic acid biosynthesis I (B. subtilis)
1. UDP-N-acetyl-D-mannosamine:N-acetyl-beta-D-glucosaminyldiphosphoundecaprenol beta-1,4-N-acetylmannosaminyltransferase (rxn03852_c), EC 2.4.1.187
   UDP-N-acetyl-D-mannosamine + Undecaprenyl diphospho N-acetyl-glucosamine <=> UDP + N-Acetyl-beta-D-mannosaminyl-1,4-N-acetyl-D- glucosaminyldiphosphoundecaprenol  (cytosol)
   Genes: 2042036_._3_._peg_._237

Steroid biosynthesis
1. rxn07312 (rxn07312_c), EC 2.1.1.41
   S-Adenosyl-L-methionine + Cycloartenol <=> S-Adenosyl-homocysteine + H+ + 24-Methylenecycloartanol  (cytosol)
   Genes: 2042036_._3_._peg_._861
2. S-Adenosyl-L-methionine:zymosterol C-methyltransferase (rxn03063_c), EC 2.1.1.41
   S-Adenosyl-L-methionine + Zymosterol <=> S-Adenosyl-homocysteine + H+ + Fecosterol  (cytosol)
   Genes: 2042036_._3_._peg_._861

fructan biosynthesis
1. sucrose:sucrose 1'-beta-D-fructosyltransferase (rxn00012_c), EC 2.4.1.99
   2 Sucrose <=> D-Glucose + 1F-beta-D-Fructosylsucrose  (cytosol)
   Genes: 2042036_._3_._peg_._239

glycerol degradation I
1. glycerol transport in/out via diffusion reversible (rxn05581_c)
   Glycerol [cytosol] <=> Glycerol [extracellular]
   Genes: 2042036_._3_._peg_._952

citrate lyase activation
1. ATP:3'-dephospho-CoA 5-triphosphoribosyltransferase (rxn09320_c), EC 2.4.2.52, 2.7.8.25
   ATP + Dephospho-CoA <=> Adenine + 2'-(5''-triphosphoribosyl)-3'-dephospho-CoA  (cytosol)
   Genes: 2042036_._3_._peg_._1105

Clavulanic acid biosynthesis
1. rxn03762 (rxn03762_c), EC 2.5.1.66
   L-Arginine + Glyceraldehyde3-phosphate <=> Phosphate + H+ + L-N2-(2-Carboxyethyl)arginine  (cytosol)
   Genes: 2042036_._3_._peg_._581

Synthesis and degradation of ketone bodies
1. acetyl-CoA:acetoacetyl-CoA C-acetyltransferase (thioester-hydrolysing, carboxymethyl-forming) (rxn01454_c), EC 2.3.3.10, 4.1.3.5
   H2O + Acetyl-CoA + Acetoacetyl-CoA => CoA + H+ + HMG-CoA  (cytosol)
   Genes: 2042036_._3_._peg_._1844

Ether lipid metabolism
1. rxn07261 (rxn07261_c), EC 2.7.8.1
   CMP + 2 H+ + Plasmenylethanolamine <=> CDPethanolamine + 1-Alkenyl-2-acylglycerol  (cytosol)
   Genes: 2042036_._3_._peg_._1152
2. CDPethanolamine:1-alkyl-2-acylglycerol ethanolaminephosphotransferase (rxn07100_c), EC 2.7.8.1
   CDPethanolamine + 1-Alkyl-2-acylglycerol <=> CMP + 2 H+ + 1-Alkyl-2-acylglycerophosphoethanolamine  (cytosol)
   Genes: 2042036_._3_._peg_._1152

succinoglycan biosynthesis
1. UDP galactose:undecaprenyl-phosphate galactose phosphotransferase (rxn01119_c), EC 2.7.8.6
   UDP-galactose + Undecaprenylphosphate <=> UMP + alpha-D-Galactosyl-diphosphoundecaprenol  (cytosol)
   Genes: 2042036_._3_._peg_._1464

Polycyclic aromatic hydrocarbon degradation
1. rxn03921 (rxn03921_c), EC 1.2.1.-
   H2O + NAD + 1-Hydroxy-2-naphthaldehyde <=> NADH + 2 H+ + 1-Hydroxy-2-naphthoate  (cytosol)
   Genes: 2042036_._3_._peg_._1207
2. 2-formylbenzoate:NAD+ oxidoreductase (rxn03915_c), EC 1.2.1.78
   H2O + NAD + o-Formylbenzoic acid <=> NADH + 2 H+ + Phthalate  (cytosol)
   Genes: 2042036_._3_._peg_._1207

Lysine degradation
1. 6-Amino-2-oxohexanoate cyclation (rxn02916_c)
   2-Oxo-6-aminocaproate => H2O + H+ + delta1-Piperideine-2-carboxylate  (cytosol)

Flavone and flavonol biosynthesis
1. S-Adenosyl-L-methionine:5,7,4'-trihydroxyflavone 4'-O-methyltransferase (rxn02548_c), EC 2.1.1.75
   S-Adenosyl-L-methionine + Apigenin <=> S-Adenosyl-homocysteine + H+ + Acacetin  (cytosol)
   Genes: 2042036_._3_._peg_._81

Butanoate metabolism
1. (R)-Acetoin racemase (rxn02115_c), EC 5.1.2.4
   ACTN <=> (S)-Acetoin  (cytosol)
   Genes: 2042036_._3_._peg_._1918

rubber biosynthesis
1. Farnesyl diphosphate:Isopentenyl diphosphate farnesyl cistransferase (rxn03843_c), EC 2.5.1.-
   Isopentenyldiphosphate + Farnesyldiphosphate => PPi + H+ + trans,trans,cis-Geranylgeranyl diphosphate  (cytosol)
   Genes: 2042036_._3_._peg_._88

Nitrogen metabolism
1. nitrite:NADP+ oxidoreductase (rxn00572_c), EC 1.7.1.2, 1.7.1.3
   H2O + NADP + Nitrite <=> NADPH + H+ + Nitrate  (cytosol)
   Genes: 2042036_._3_._peg_._1670

sophoraflavanone G biosynthesis
1. dimethylallyl-diphosphate:leachianone-G 2''-dimethylallyltransferase (rxn14090_c), EC 2.5.1.71
   DMAPP + Leachianone G <=> PPi + H+ + Sophoraflavanone G  (cytosol)
   Genes: 2042036_._3_._peg_._1539

heterolactic fermentation
1. rxn11040 (rxn11040_c), EC 1.1.1.343, 1.1.1.44
   NAD + 6-Phospho-D-gluconate <=> NADH + CO2 + D-Ribulose5-phosphate  (cytosol)
   Genes: 2042036_._3_._peg_._324

ATP biosynthesis
1. F(1)-ATPase (rxn10042_c), EC 3.6.3.14, 7.1.2.2
   ADP [cytosol] + Phosphate [cytosol] + 4 H+ [extracellular] <=> H2O [cytosol] + ATP [cytosol] + 3 H+ [cytosol]
   Genes: 2042036_._3_._peg_._1109 and 2042036_._3_._peg_._1110 and 2042036_._3_._peg_._1111 and 2042036_._3_._peg_._1112 and 2042036_._3_._peg_._1113

D-Alanine metabolism
1. alanine racemase (rxn00283_c), EC 5.1.1.1
   L-Alanine <=> D-Alanine  (cytosol)
   Genes: 2042036_._3_._peg_._551 or 2042036_._3_._peg_._1399
2. D-AlanineD-Alanine ligase (ADP-forming) (rxn00851_c), EC 6.3.2.4
   ATP + 2 D-Alanine => ADP + Phosphate + H+ + Ala-Ala  (cytosol)

Lipopolysaccharide biosynthesis
1. CTP:3-deoxy-D-manno-octulosonate cytidylyltransferase (rxn02405_c), EC 2.7.7.38
   CTP + KDO => PPi + H+ + CMP-KDO  (cytosol)
   Genes: 2042036_._3_._peg_._89

superpathway of methylglyoxal degradation
1. D-lactate dehydrogenase (rxn08783_c), EC 1.1.-.-, 1.1.2.4, 1.1.5.-
   D-Lactate + Ubiquinone-8 => Pyruvate + Ubiquinol-8  (cytosol)
   Genes: 2042036_._3_._peg_._755

aerobic respiration I (cytochrome c)
1. dihydronicotinamide adenine dinucleotide-coenzyme Q reductase (rxn08975_c), EC 1.6.5.2, 1.6.5.3, 1.6.5.9
   NADH + H+ + Ubiquinone-8 => NAD + Ubiquinol-8  (cytosol)
   Genes: 2042036_._3_._peg_._842

dibenzothiophene desulfurization
1. 2'-hydroxybiphenyl-2-sulfinate sulfohydrolase (rxn05060_c), EC 3.13.1.3
   H2O + 2'-Hydroxybiphenyl-2-sulfinate <=> Sulfite + 2-Biphenylol  (cytosol)
   Genes: 2042036_._3_._peg_._1333

lactose degradation II
1. 3-Ketolactose galactohydrolase (rxn03273_c), EC 3.2.1.23
   H2O + 3-Ketolactose <=> beta-D-Glucose + 3-Keto-beta-D-galactose  (cytosol)
   Genes: 2042036_._3_._peg_._1590

Carotenoid biosynthesis
1. violaxanthin-neoxanthin isomerase (epoxide-opening) (rxn04757_c), EC 5.3.99.9
   Violaxanthin <=> Neoxanthin  (cytosol)
   Genes: 2042036_._3_._peg_._367 or 2042036_._3_._peg_._622
2. violaxanthin-neoxanthin isomerase (epoxide-opening) (rxn04760_c), EC 5.3.99.9
   9'-cis-Neoxanthin <=> 9-cis-Violaxanthin  (cytosol)
   Genes: 2042036_._3_._peg_._367 or 2042036_._3_._peg_._622

Cyanoamino acid metabolism
1. (Z)-phenylacetaldehyde-oxime hydro-lyase (rxn07454_c), EC 4.99.1.7
   (Z)-Phenylacetaldehyde oxime <=> H2O + Benzyl cyanide  (cytosol)
   Genes: 2042036_._3_._peg_._551

Metabolism of xenobiotics by cytochrome P450
1. Trichloroethanol:NAD+ oxidoreductase (rxn04908_c), EC 1.1.1.1
   NADH + H+ + Chloral hydrate <=> H2O + NAD + Trichloroethanol  (cytosol)
   Genes: 2042036_._3_._peg_._908

Glycerolipid metabolism
1. ATP:glycerol 3-phosphotransferase (rxn00615_c), EC 2.7.1.30
   ATP + Glycerol <=> ADP + H+ + Glycerol-3-phosphate  (cytosol)
   Genes: 2042036_._3_._peg_._1328
2. Glycerol:NAD+ oxidoreductase (rxn00763_c), EC 1.1.1.-, 1.1.1.1, 1.1.1.21
   NAD + Glycerol <=> NADH + H+ + D-Glyceraldehyde  (cytosol)
   Genes: 2042036_._3_._peg_._908

Glycosphingolipid biosynthesis - ganglio series
1. CMP-N-acetylneuraminate:alpha-N-acetylneuraminyl-2,3-beta-D-galactoside alpha-2,8-N-acetylneuraminyltransferase (rxn06735_c), EC 2.4.99.8
   CMP-N-acetylneuraminate + GM3 <=> CMP + H+ + GD3  (cytosol)
   Genes: 2042036_._3_._peg_._1930
2. D-Galactosyl-N-acetyl-D-galactosaminyl-(N-acetylneuraminyl)-D- galactosyl-D-glucosylceramide galactohydrolase (rxn11612_c), EC 3.2.1.23
   H2O + GM1 <=> Galactose + GM2  (cytosol)
   Genes: 2042036_._3_._peg_._1590

L-methionine salvage from L-homocysteine
1. S-methylmethionine homocysteine transmethylase (rxn08703_c), EC 2.1.1.10
   Homocysteine + S-Methyl-L-methionine <=> 2 L-Methionine + H+  (cytosol)
   Genes: 2042036_._3_._peg_._1498

vicianin bioactivation
1. rxn02604 (rxn02604_c), EC 3.2.1.119
   Mandelonitrile + Vicianose <=> H2O + (R)-Vicianin  (cytosol)
   Genes: 2042036_._3_._peg_._2045

L-lysine biosynthesis V
1. rxn04658 (rxn04658_c), EC 1.2.1.-
   NADPH + H+ + N2-Acetyl-L-aminoadipyl-delta-phosphate => NADP + Phosphate + N2-Acetyl-L-aminoadipate semialdehyde  (cytosol)
   Genes: 2042036_._3_._peg_._1207

Drug metabolism - other enzymes
1. 5'-deoxy-5-fluorocytidine aminohydrolase (rxn11749_c), EC 3.5.4.5
   H2O + H+ + 5'-Deoxy-5-fluorocytidine <=> NH3 + Doxifluridine  (cytosol)
   Genes: 2042036_._3_._peg_._1933

C5-Branched dibasic acid metabolism
1. methyloxaloacetate carboxy-lyase (2-oxobutanoate-forming) (rxn00736_c), EC 4.1.1.3
   CO2 + 2-Oxobutyrate <=> H+ + Methyloxaloacetate  (cytosol)
   Genes: 2042036_._3_._peg_._28

sedoheptulose bisphosphate bypass
1. ATP:Sedoheptulose 7-phosphate 1-phosphotransferase (rxn01343_c), EC 2.7.1.11
   ATP + Sedoheptulose7-phosphate <=> ADP + H+ + Sedoheptulose 1,7-bisphosphate  (cytosol)
   Genes: 2042036_._3_._peg_._278 or (2042036_._3_._peg_._1722 or 2042036_._3_._peg_._1723)

pentose phosphate pathway (oxidative branch) I
1. D-glucose-6-phosphate:NADP+ 1-oxidoreductase (rxn00604_c), EC 1.1.1.363, 1.1.1.49
   NADP + D-glucose-6-phosphate <=> NADPH + H+ + 6-phospho-D-glucono-1-5-lactone  (cytosol)
   Genes: 2042036_._3_._peg_._163

Folate biosynthesis
1. 7,8-dihydropteroate:L-glutamate ligase (ADP-forming) (rxn01603_c), EC 6.3.2.12, 6.3.2.17
   ATP + L-Glutamate + Dihydropteroate => ADP + Phosphate + H+ + Dihydrofolate  (cytosol)
   Genes: 2042036_._3_._peg_._1140 and 2042036_._3_._peg_._1140
2. Tetrahydrofolate:L-glutamate gamma-ligase (ADP-forming) (rxn00689_c), EC 6.3.2.17
   ATP + L-Glutamate + Tetrahydrofolate => ADP + Phosphate + H+ + THF-L-glutamate  (cytosol)
   Genes: 2042036_._3_._peg_._1140 and 2042036_._3_._peg_._1140

superpathway of pentose and pentitol degradation
1. D-Arabinonate hydro-lyase (rxn02172_c), EC 4.2.1.5
   D-Arabinonate <=> H2O + 2-Dehydro-3-deoxy-D-xylonate  (cytosol)
   Genes: 2042036_._3_._peg_._1269 or 2042036_._3_._peg_._1321

Fatty acid biosynthesis
1. FabH (rxn08766_c), EC 2.3.1.180
   CoA + CO2 + Acetoacetyl-ACP => Acetyl-CoA + Malonyl-acyl-carrierprotein-  (cytosol)

superpathway of chorismate metabolism
1. 1,4-dihydroxy-2-naphthoate octaprenyltransferase (rxn08333_c), EC 2.5.1.74
   1-4-Dihydroxy-2-naphthoate + Farnesylfarnesylgeraniol => CO2 + PPi + 2-Demethylmenaquinol 8  (cytosol)
2. S-adenosylmethione:2-demthylmenaquinole methyltransferase (menaquinone 8) (rxn08130_c), EC 2.1.1.163
   S-Adenosyl-L-methionine + 2-Demethylmenaquinol 8 => S-Adenosyl-homocysteine + H+ + Menaquinol 8  (cytosol)

L-isoleucine degradation I
1. (S)-3-methyl-2-oxopentanoate:NAD+ 2-oxidoreductase (CoA-methylbutanoylating) (rxn02269_c), EC 1.2.1.-, 1.2.1.25
   NAD + CoA + 3MOP => NADH + CO2 + 2-Methylbutyryl-CoA  (cytosol)

Valine, leucine and isoleucine biosynthesis
1. L-Isoleucine:NAD+ oxidoreductase(deaminating) (rxn01573_c), EC 1.4.1.9
   H2O + NAD + L-Isoleucine => NADH + NH3 + H+ + 3MOP  (cytosol)

enterobacterial common antigen biosynthesis
1. UDP-N-acetyl-D-glucosamine:undecaprenyl-phosphate N-acetyl-D-glucosamine phosphotransferase (rxn08040_c), EC 2.7.8.33
   UDP-N-acetylglucosamine + Undecaprenylphosphate => UMP + Undecaprenyl diphospho N-acetyl-glucosamine  (cytosol)

Benzoate degradation
1. 4-hydroxybenzoate,NADH:oxygen oxidoreductase (1-hydroxylating, decarboxylating) (rxn00961_c), EC 1.14.13.64
   H2O + NAD + CO2 + Quinol => NADH + O2 + 2 H+ + 4-Hydroxybenzoate  (cytosol)

L-leucine degradation I
1. 4-methyl-2-oxopentanoate:NAD+ oxidoreductase (CoA-mehtylpropanoylating) (rxn01207_c), EC 1.2.1.25
   NAD + CoA + 4MOP => NADH + CO2 + Isovaleryl-CoA  (cytosol)

heptadecane biosynthesis
1. stearate-[acyl-carrier-protein] ligase (rxn08019_c), EC 6.2.1.20
   ATP + ocdca + ACP => PPi + AMP + 2 H+ + Octadecanoyl-ACP  (cytosol)